C5-branched dibasic acid metabolism in Saccharomyces cerevisiae S288C
Subsystem of The Consensus Genome-Scale Metabolic Model of Yeast (hongzhonglu/digital_cell_course), a genome-scale metabolic model of Saccharomyces cerevisiae S288C. It holds 3 reactions and 1 gene.

reaction | equation | compartment | EC | gene rule | PMID
r_1008: spontaneous cis-aconitate(3-) to trans-aconitate | cis-aconitate <-> trans-aconitate | mitochondrion | - | - | 11329290
r_1009: spontaneous cis-aconitate(3-) to trans-aconitate | cis-aconitate <-> trans-aconitate | cytoplasm | - | - | 11329290
r_1046: trans-aconitate 3-methyltransferase | S-adenosyl-L-methionine + trans-aconitate -> (2E)-3-(methoxycarbonyl)pent-2-enedioic acid + S-adenosyl-L-homocysteine | cytoplasm | 2.1.1.145 | TMT1 [YER175C] | 15147181